Purine synthesis in Escherichia coli 1 2741
Subsystem of AGORA2 Escherichia coli 1 2741, a genome-scale metabolic model of Escherichia coli 1 2741, version 2.01. It holds 13 reactions and 14 genes.

1. adenylsuccinate lyase, EC 4.3.2.2
   N6-(1,2-Dicarboxyethyl)-AMP <=> AMP + Fumarate  (cytosol)
   Genes: (WP_000423752.1 or EC12741_RS23595) or (WP_000423752.1 or EC12741_RS23595)

2. adenylosuccinate lyase, EC 4.3.2.2
   (S)-2-[5-Amino-1-(5-phospho-D-ribosyl)imidazole-4-carboxamido]succinate <=> 5-Amino-1-(5-Phospho-D-ribosyl)imidazole-4-carboxamide + Fumarate  (cytosol)
   Genes: (EC12741_RS23595 or WP_000423752.1) or (EC12741_RS23595 or WP_000423752.1)

3. Phosphoribosylaminoimidazolecarboxamide Formyltransferase, EC 2.1.2.3
   10-Formyltetrahydrofolate + 5-Amino-1-(5-Phospho-D-ribosyl)imidazole-4-carboxamide <=> 5-Formamido-1-(5-phospho-D-ribosyl)imidazole-4-carboxamide + 5,6,7,8-Tetrahydrofolate  (cytosol)
   Genes: 869669.4.4119_12.peg

4. IMP Cyclohydrolase, EC 2.1.2.3, 3.5.4.10
   H2O + IMP <=> 5-Formamido-1-(5-phospho-D-ribosyl)imidazole-4-carboxamide  (cytosol)
   Genes: 869669.4.4119_12.peg

5. Glutamine Phosphoribosyldiphosphate Amidotransferase, EC 2.4.2.14
   L-glutamine + H2O + 5-Phospho-alpha-D-ribose 1-diphosphate => L-glutamate + Diphosphate + 5-Phospho-beta-D-ribosylamine  (cytosol)
   Genes: 869669.4.2038.peg

6. phosphoribosylglycinamide synthetase, EC 6.3.4.13
   ATP + Glycine + 5-Phospho-beta-D-ribosylamine => ADP + N1-(5-Phospho-D-ribosyl)glycinamide + H+ + phosphate  (cytosol)
   Genes: 869669.4.4118.peg

7. phosphoribosylglycinamide formyltransferase, irreversible, EC 2.1.2.2
   10-Formyltetrahydrofolate + N1-(5-Phospho-D-ribosyl)glycinamide => N2-Formyl-N1-(5-phospho-D-ribosyl)glycinamide + H+ + 5,6,7,8-Tetrahydrofolate  (cytosol)
   Genes: 869669.4.1852_3.peg or 869669.4.2597_4.peg

8. Phosphoribosylformylglycinamidine Synthase, EC 6.3.5.3
   ATP + N2-Formyl-N1-(5-phospho-D-ribosyl)glycinamide + L-glutamine + H2O => ADP + 2-(Formamido)-N1-(5-phospho-D-ribosyl)acetamidine + L-glutamate + H+ + phosphate  (cytosol)
   Genes: 869669.4.1737_5_6.peg or 869669.4.1737_5_6.peg

9. phosphoribosylaminoimidazole synthase, EC 6.3.3.1
   ATP + 2-(Formamido)-N1-(5-phospho-D-ribosyl)acetamidine => ADP + 5-amino-1-(5-phospho-D-ribosyl)imidazole + 2 H+ + phosphate  (cytosol)
   Genes: 869669.4.1853_8.peg

10. Phosphoribosylaminoimidazole carboxylase, EC 4.1.1.21
   5-amino-1-(5-phospho-D-ribosyl)imidazole + ATP + Bicarbonate => 5-amino-1-(5-phospho-D-ribosyl)imidazole-4-carboxylate + ADP + H+ + phosphate  (cytosol)
   Genes: 869669.4.4715_9.peg

11. phosphoribosylaminoimidazolesuccinocarboxamide synthase, EC 6.3.2.6
   5-amino-1-(5-phospho-D-ribosyl)imidazole-4-carboxylate + L-aspartate + ATP => (S)-2-[5-Amino-1-(5-phospho-D-ribosyl)imidazole-4-carboxamido]succinate + ADP + H+ + phosphate  (cytosol)
   Genes: 869669.4.1877_10.peg

12. GAR transformylase-T, EC 2.1.2.-
   ATP + Formate + N1-(5-Phospho-D-ribosyl)glycinamide => ADP + N2-Formyl-N1-(5-phospho-D-ribosyl)glycinamide + H+ + phosphate  (cytosol)
   Genes: EC12741_RS14430 or WP_000173500.1

13. Insosine Kinase, EC 2.7.1.73
   ATP + Inosine => ADP + H+ + IMP  (cytosol)
   Genes: EC12741_RS18840

Genes: WP_000423752.1, EC12741_RS23595, 869669.4.4119_12.peg, 869669.4.4715_9.peg, 869669.4.1852_3.peg, 869669.4.2597_4.peg, EC12741_RS14430, WP_000173500.1, 869669.4.2038.peg, EC12741_RS18840, 869669.4.4118.peg, 869669.4.1853_8.peg, 869669.4.1877_10.peg, 869669.4.1737_5_6.peg